# Mismatch repair - Enterobacter sp. Crenshaw
KEGG pathway entc03430
Organism: Enterobacter sp. Crenshaw (Prokaryotes > Bacteria > Enterobacteria > Enterobacter)
Genes are placed on KEGG's reference pathway by orthology. The organism may not use every step.
Only part of this genome's gene assignments is listed here.
Class: Genetic Information Processing > Replication and repair

[Genes]
- sbcB (NWV12_14325): exodeoxyribonuclease I [K01141; EC 3.1.11.1]
- ligB (NWV12_00440): DNA ligase (NAD+) [K01972; EC 6.5.1.2]
- ligA (NWV12_15935): DNA ligase (NAD+) [K01972; EC 6.5.1.2]
- dnaE (NWV12_03845): DNA polymerase III subunit alpha [K02337; EC 2.7.7.7]
- dnaN (NWV12_00010): DNA polymerase III subunit beta [K02338; EC 2.7.7.7]
- holB (NWV12_08130): DNA polymerase III subunit delta' [K02341; EC 2.7.7.7]
- dnaQ (NWV12_04005): DNA polymerase III subunit epsilon [K02342; EC 2.7.7.7]
- dnaX (NWV12_04945): DNA polymerase III subunit gamma/tau [K02343; EC 2.7.7.7]
- ssb1 (NWV12_01525): single-strand DNA-binding protein [K03111]
- mutS (NWV12_17410): DNA mismatch repair protein MutS [K03555]
- mutL (NWV12_01980): DNA mismatch repair protein MutL [K03572]
- mutH (NWV12_17785): DNA mismatch repair protein MutH [K03573]
- xseA (NWV12_16310): exodeoxyribonuclease VII large subunit [K03601; EC 3.1.11.6]
- xseB (NWV12_04635): exodeoxyribonuclease VII small subunit [K03602; EC 3.1.11.6]
- dam (NWV12_20340): DNA adenine methylase [K06223; EC 2.1.1.72]
- recJ (NWV12_18150): single-stranded-DNA-specific exonuclease [K07462; EC 3.1.-.-]
- exoX (NWV12_13425): exodeoxyribonuclease X [K10857; EC 3.1.11.-]
